Pathway: Toluene degradation - Vreelandella venusta Y2
KEGG pathway hhh00623
Organism: Vreelandella venusta Y2 (Prokaryotes > Bacteria > other Gammaproteobacteria > Vreelandella)
The steps and any description are KEGG's general ones. This genome's genes are matched to them by orthology.
Only part of this genome's gene assignments is listed here.
Class: Metabolism > Xenobiotics biodegradation and metabolism

Reactions
* 4-Methylcatechol => 3-Methyl-cis,cis-hexadienedioate. 4-Methylcatechol + Oxygen <=> 3-Methyl-cis,cis-hexadienedioate (R05299, EC 1.13.11.1). Catalysed by catechol 1,2-dioxygenase: catA (CLM76_07020), catA (CLM76_07050).
* 3-Methyl-cis,cis-hexadienedioate => 4-Methylmuconolactone. 4-Methylmuconolactone <=> 3-Methyl-cis,cis-hexadienedioate (R05300, EC 5.5.1.1). Catalysed by muconate cycloisomerase: CLM76_07010.
* 3-Methyl-cis,cis-hexadienedioate <=> 3-Methylmuconolactone (R09229, EC 5.5.1.1). Catalysed by muconate cycloisomerase: CLM76_07010.
